Glycerophospholipid metabolism in Saccharomyces cerevisiae S288C (part 2 of 4)
Subsystem of The Consensus Genome-Scale Metabolic Model of Yeast (tkn-tub/bioelectrodynamics), a genome-scale metabolic model of Saccharomyces cerevisiae S288C. It holds 472 reactions and 32 genes.

113. MLCL (2-18:1, 3-18:0, 4-16:1):PC (1-18:0, 2-16:1) acyltransferase, mitochondrial membrane, EC 2.3.1.23
   monolysocardiolipin (2-18:1, 3-18:0, 4-16:1) + phosphatidylcholine (1-18:0, 2-16:1) <-> cardiolipin (1-16:1, 2-18:1, 3-18:0, 4-16:1) + 1-acylglycerophosphocholine (18:0)  (mitochondrial membrane)
   Genes: TAZ1

114. CL (1-16:1, 2-18:1, 3-18:0, 4-16:1) phospholipase (3-position), mitochondrial membrane, EC 3.5.1.-
   H2O + cardiolipin (1-16:1, 2-18:1, 3-18:0, 4-16:1) -> H+ + stearate + monolysocardiolipin (1-16:1, 2-18:1, 4-16:1)  (mitochondrial membrane)
   Genes: CLD1

115. MLCL (1-16:1, 2-18:1, 4-16:1):PC (1-16:0, 2-18:1) acyltransferase, mitochondrial membrane, EC 2.3.1.23
   monolysocardiolipin (1-16:1, 2-18:1, 4-16:1) + phosphatidylcholine (1-16:0, 2-18:1) <-> cardiolipin (1-16:1, 2-18:1, 3-18:1, 4-16:1) + 1-acylglycerophosphocholine (16:0)  (mitochondrial membrane)
   Genes: TAZ1

116. MLCL (2-18:1, 3-18:1, 4-16:1):PC (1-16:0, 2-16:1) acyltransferase, mitochondrial membrane, EC 2.3.1.23
   monolysocardiolipin (2-18:1, 3-18:1, 4-16:1) + phosphatidylcholine (1-16:0, 2-16:1) <-> cardiolipin (1-16:1, 2-18:1, 3-18:1, 4-16:1) + 1-acylglycerophosphocholine (16:0)  (mitochondrial membrane)
   Genes: TAZ1

117. MLCL (2-18:1, 3-18:1, 4-16:1):PC (1-16:1, 2-16:1) acyltransferase, mitochondrial membrane, EC 2.3.1.23
   monolysocardiolipin (2-18:1, 3-18:1, 4-16:1) + phosphatidylcholine (1-16:1, 2-16:1) <-> cardiolipin (1-16:1, 2-18:1, 3-18:1, 4-16:1) + 1-acylglycerophosphocholine (16:1)  (mitochondrial membrane)
   Genes: TAZ1

118. MLCL (2-18:1, 3-18:1, 4-16:1):PC (1-18:0, 2-16:1) acyltransferase, mitochondrial membrane, EC 2.3.1.23
   monolysocardiolipin (2-18:1, 3-18:1, 4-16:1) + phosphatidylcholine (1-18:0, 2-16:1) <-> cardiolipin (1-16:1, 2-18:1, 3-18:1, 4-16:1) + 1-acylglycerophosphocholine (18:0)  (mitochondrial membrane)
   Genes: TAZ1

119. MLCL (2-18:1, 3-18:1, 4-16:1):PC (1-18:1, 2-16:1) acyltransferase, mitochondrial membrane, EC 2.3.1.23
   monolysocardiolipin (2-18:1, 3-18:1, 4-16:1) + phosphatidylcholine (1-18:1, 2-16:1) <-> cardiolipin (1-16:1, 2-18:1, 3-18:1, 4-16:1) + 1-acylglycerophosphocholine (18:1)  (mitochondrial membrane)
   Genes: TAZ1

120. MLCL (1-16:1, 2-18:1, 4-16:1):PC (1-16:1, 2-18:1) acyltransferase, mitochondrial membrane, EC 2.3.1.23
   monolysocardiolipin (1-16:1, 2-18:1, 4-16:1) + phosphatidylcholine (1-16:1, 2-18:1) <-> cardiolipin (1-16:1, 2-18:1, 3-18:1, 4-16:1) + 1-acylglycerophosphocholine (16:1)  (mitochondrial membrane)
   Genes: TAZ1

121. MLCL (1-16:1, 2-18:1, 4-16:1):PC (1-18:0, 2-18:1) acyltransferase, mitochondrial membrane, EC 2.3.1.23
   monolysocardiolipin (1-16:1, 2-18:1, 4-16:1) + phosphatidylcholine (1-18:0, 2-18:1) <-> cardiolipin (1-16:1, 2-18:1, 3-18:1, 4-16:1) + 1-acylglycerophosphocholine (18:0)  (mitochondrial membrane)
   Genes: TAZ1

122. MLCL (1-16:1, 2-18:1, 4-16:1):PC (1-18:1, 2-18:1) acyltransferase, mitochondrial membrane, EC 2.3.1.23
   monolysocardiolipin (1-16:1, 2-18:1, 4-16:1) + phosphatidylcholine (1-18:1, 2-18:1) <-> cardiolipin (1-16:1, 2-18:1, 3-18:1, 4-16:1) + 1-acylglycerophosphocholine (18:1)  (mitochondrial membrane)
   Genes: TAZ1

123. MLCL (2-18:1, 3-16:0, 4-16:1):PC (1-18:1, 2-18:1) acyltransferase, mitochondrial membrane, EC 2.3.1.23
   monolysocardiolipin (2-18:1, 3-16:0, 4-16:1) + phosphatidylcholine (1-18:1, 2-18:1) <-> 1-acylglycerophosphocholine (18:1) + cardiolipin (1-18:1, 2-18:1, 3-16:0, 4-16:1)  (mitochondrial membrane)
   Genes: TAZ1

124. MLCL (2-18:1, 3-16:1, 4-16:1):PC (1-18:1, 2-18:1) acyltransferase, mitochondrial membrane, EC 2.3.1.23
   monolysocardiolipin (2-18:1, 3-16:1, 4-16:1) + phosphatidylcholine (1-18:1, 2-18:1) <-> 1-acylglycerophosphocholine (18:1) + cardiolipin (1-18:1, 2-18:1, 3-16:1, 4-16:1)  (mitochondrial membrane)
   Genes: TAZ1

125. MLCL (2-18:1, 3-18:0, 4-16:1):PC (1-18:1, 2-16:1) acyltransferase, mitochondrial membrane, EC 2.3.1.23
   monolysocardiolipin (2-18:1, 3-18:0, 4-16:1) + phosphatidylcholine (1-18:1, 2-16:1) <-> cardiolipin (1-16:1, 2-18:1, 3-18:0, 4-16:1) + 1-acylglycerophosphocholine (18:1)  (mitochondrial membrane)
   Genes: TAZ1

126. MLCL (2-18:1, 3-18:0, 4-16:1):PC (1-16:0, 2-16:1) acyltransferase, mitochondrial membrane, EC 2.3.1.23
   monolysocardiolipin (2-18:1, 3-18:0, 4-16:1) + phosphatidylcholine (1-16:0, 2-16:1) <-> cardiolipin (1-16:1, 2-18:1, 3-18:0, 4-16:1) + 1-acylglycerophosphocholine (16:0)  (mitochondrial membrane)
   Genes: TAZ1

127. MLCL (2-18:1, 3-18:0, 4-16:1):PC (1-16:1, 2-16:1) acyltransferase, mitochondrial membrane, EC 2.3.1.23
   monolysocardiolipin (2-18:1, 3-18:0, 4-16:1) + phosphatidylcholine (1-16:1, 2-16:1) <-> cardiolipin (1-16:1, 2-18:1, 3-18:0, 4-16:1) + 1-acylglycerophosphocholine (16:1)  (mitochondrial membrane)
   Genes: TAZ1

128. MLCL (2-18:1, 3-16:0, 4-16:1):PC (1-16:1, 2-18:1) acyltransferase, mitochondrial membrane, EC 2.3.1.23
   monolysocardiolipin (2-18:1, 3-16:0, 4-16:1) + phosphatidylcholine (1-16:1, 2-18:1) <-> 1-acylglycerophosphocholine (16:1) + cardiolipin (1-18:1, 2-18:1, 3-16:0, 4-16:1)  (mitochondrial membrane)
   Genes: TAZ1

129. MLCL (2-18:1, 3-16:1, 4-16:1):PC (1-16:1, 2-18:1) acyltransferase, mitochondrial membrane, EC 2.3.1.23
   monolysocardiolipin (2-18:1, 3-16:1, 4-16:1) + phosphatidylcholine (1-16:1, 2-18:1) <-> 1-acylglycerophosphocholine (16:1) + cardiolipin (1-18:1, 2-18:1, 3-16:1, 4-16:1)  (mitochondrial membrane)
   Genes: TAZ1

130. MLCL (2-18:1, 3-18:0, 4-16:1):PC (1-16:1, 2-18:1) acyltransferase, mitochondrial membrane, EC 2.3.1.23
   monolysocardiolipin (2-18:1, 3-18:0, 4-16:1) + phosphatidylcholine (1-16:1, 2-18:1) <-> 1-acylglycerophosphocholine (16:1) + cardiolipin (1-18:1, 2-18:1, 3-18:0, 4-16:1)  (mitochondrial membrane)
   Genes: TAZ1

131. MLCL (2-18:1, 3-18:1, 4-16:1):PC (1-16:1, 2-18:1) acyltransferase, mitochondrial membrane, EC 2.3.1.23
   monolysocardiolipin (2-18:1, 3-18:1, 4-16:1) + phosphatidylcholine (1-16:1, 2-18:1) <-> 1-acylglycerophosphocholine (16:1) + cardiolipin (1-18:1, 2-18:1, 3-18:1, 4-16:1)  (mitochondrial membrane)
   Genes: TAZ1

132. MLCL (2-18:1, 3-16:0, 4-18:1):PC (1-16:1, 2-16:1) acyltransferase, mitochondrial membrane, EC 2.3.1.23
   monolysocardiolipin (2-18:1, 3-16:0, 4-18:1) + phosphatidylcholine (1-16:1, 2-16:1) <-> cardiolipin (1-16:1, 2-18:1, 3-16:0, 4-18:1) + 1-acylglycerophosphocholine (16:1)  (mitochondrial membrane)
   Genes: TAZ1

133. CL (1-16:1, 2-18:1, 3-16:0, 4-18:1) phospholipase (3-position), mitochondrial membrane, EC 3.5.1.-
   H2O + cardiolipin (1-16:1, 2-18:1, 3-16:0, 4-18:1) -> H+ + palmitate + monolysocardiolipin (1-16:1, 2-18:1, 4-18:1)  (mitochondrial membrane)
   Genes: CLD1

134. MLCL (1-16:1, 2-18:1, 4-18:1):PC (1-16:0, 2-16:1) acyltransferase, mitochondrial membrane, EC 2.3.1.23
   monolysocardiolipin (1-16:1, 2-18:1, 4-18:1) + phosphatidylcholine (1-16:0, 2-16:1) <-> cardiolipin (1-16:1, 2-18:1, 3-16:1, 4-18:1) + 1-acylglycerophosphocholine (16:0)  (mitochondrial membrane)
   Genes: TAZ1

135. MLCL (2-18:1, 3-16:1, 4-18:1):PC (1-16:0, 2-16:1) acyltransferase, mitochondrial membrane, EC 2.3.1.23
   monolysocardiolipin (2-18:1, 3-16:1, 4-18:1) + phosphatidylcholine (1-16:0, 2-16:1) <-> cardiolipin (1-16:1, 2-18:1, 3-16:1, 4-18:1) + 1-acylglycerophosphocholine (16:0)  (mitochondrial membrane)
   Genes: TAZ1

136. MLCL (2-18:1, 3-16:1, 4-18:1):PC (1-16:1, 2-16:1) acyltransferase, mitochondrial membrane, EC 2.3.1.23
   monolysocardiolipin (2-18:1, 3-16:1, 4-18:1) + phosphatidylcholine (1-16:1, 2-16:1) <-> cardiolipin (1-16:1, 2-18:1, 3-16:1, 4-18:1) + 1-acylglycerophosphocholine (16:1)  (mitochondrial membrane)
   Genes: TAZ1

137. MLCL (2-18:1, 3-16:1, 4-18:1):PC (1-18:0, 2-16:1) acyltransferase, mitochondrial membrane, EC 2.3.1.23
   monolysocardiolipin (2-18:1, 3-16:1, 4-18:1) + phosphatidylcholine (1-18:0, 2-16:1) <-> cardiolipin (1-16:1, 2-18:1, 3-16:1, 4-18:1) + 1-acylglycerophosphocholine (18:0)  (mitochondrial membrane)
   Genes: TAZ1

138. MLCL (2-18:1, 3-16:1, 4-18:1):PC (1-18:1, 2-16:1) acyltransferase, mitochondrial membrane, EC 2.3.1.23
   monolysocardiolipin (2-18:1, 3-16:1, 4-18:1) + phosphatidylcholine (1-18:1, 2-16:1) <-> cardiolipin (1-16:1, 2-18:1, 3-16:1, 4-18:1) + 1-acylglycerophosphocholine (18:1)  (mitochondrial membrane)
   Genes: TAZ1

139. MLCL (1-16:1, 2-18:1, 4-18:1):PC (1-16:1, 2-16:1) acyltransferase, mitochondrial membrane, EC 2.3.1.23
   monolysocardiolipin (1-16:1, 2-18:1, 4-18:1) + phosphatidylcholine (1-16:1, 2-16:1) <-> cardiolipin (1-16:1, 2-18:1, 3-16:1, 4-18:1) + 1-acylglycerophosphocholine (16:1)  (mitochondrial membrane)
   Genes: TAZ1

140. MLCL (1-16:1, 2-18:1, 4-18:1):PC (1-18:0, 2-16:1) acyltransferase, mitochondrial membrane, EC 2.3.1.23
   monolysocardiolipin (1-16:1, 2-18:1, 4-18:1) + phosphatidylcholine (1-18:0, 2-16:1) <-> cardiolipin (1-16:1, 2-18:1, 3-16:1, 4-18:1) + 1-acylglycerophosphocholine (18:0)  (mitochondrial membrane)
   Genes: TAZ1

141. MLCL (1-16:1, 2-18:1, 4-18:1):PC (1-18:1, 2-16:1) acyltransferase, mitochondrial membrane, EC 2.3.1.23
   monolysocardiolipin (1-16:1, 2-18:1, 4-18:1) + phosphatidylcholine (1-18:1, 2-16:1) <-> cardiolipin (1-16:1, 2-18:1, 3-16:1, 4-18:1) + 1-acylglycerophosphocholine (18:1)  (mitochondrial membrane)
   Genes: TAZ1

142. MLCL (2-18:1, 3-18:0, 4-16:1):PC (1-18:1, 2-18:1) acyltransferase, mitochondrial membrane, EC 2.3.1.23
   monolysocardiolipin (2-18:1, 3-18:0, 4-16:1) + phosphatidylcholine (1-18:1, 2-18:1) <-> 1-acylglycerophosphocholine (18:1) + cardiolipin (1-18:1, 2-18:1, 3-18:0, 4-16:1)  (mitochondrial membrane)
   Genes: TAZ1

143. MLCL (2-18:1, 3-18:1, 4-16:1):PC (1-18:1, 2-18:1) acyltransferase, mitochondrial membrane, EC 2.3.1.23
   monolysocardiolipin (2-18:1, 3-18:1, 4-16:1) + phosphatidylcholine (1-18:1, 2-18:1) <-> 1-acylglycerophosphocholine (18:1) + cardiolipin (1-18:1, 2-18:1, 3-18:1, 4-16:1)  (mitochondrial membrane)
   Genes: TAZ1

144. MLCL (2-18:1, 3-16:0, 4-18:1):PC (1-18:1, 2-16:1) acyltransferase, mitochondrial membrane, EC 2.3.1.23
   monolysocardiolipin (2-18:1, 3-16:0, 4-18:1) + phosphatidylcholine (1-18:1, 2-16:1) <-> cardiolipin (1-16:1, 2-18:1, 3-16:0, 4-18:1) + 1-acylglycerophosphocholine (18:1)  (mitochondrial membrane)
   Genes: TAZ1

145. MLCL (2-18:1, 3-16:0, 4-18:1):PC (1-16:0, 2-16:1) acyltransferase, mitochondrial membrane, EC 2.3.1.23
   monolysocardiolipin (2-18:1, 3-16:0, 4-18:1) + phosphatidylcholine (1-16:0, 2-16:1) <-> cardiolipin (1-16:1, 2-18:1, 3-16:0, 4-18:1) + 1-acylglycerophosphocholine (16:0)  (mitochondrial membrane)
   Genes: TAZ1

146. MLCL (2-18:1, 3-16:0, 4-18:1):PC (1-18:0, 2-16:1) acyltransferase, mitochondrial membrane, EC 2.3.1.23
   monolysocardiolipin (2-18:1, 3-16:0, 4-18:1) + phosphatidylcholine (1-18:0, 2-16:1) <-> cardiolipin (1-16:1, 2-18:1, 3-16:0, 4-18:1) + 1-acylglycerophosphocholine (18:0)  (mitochondrial membrane)
   Genes: TAZ1

147. MLCL (2-18:1, 3-18:0, 4-16:1):PC (1-18:0, 2-18:1) acyltransferase, mitochondrial membrane, EC 2.3.1.23
   monolysocardiolipin (2-18:1, 3-18:0, 4-16:1) + phosphatidylcholine (1-18:0, 2-18:1) <-> 1-acylglycerophosphocholine (18:0) + cardiolipin (1-18:1, 2-18:1, 3-18:0, 4-16:1)  (mitochondrial membrane)
   Genes: TAZ1

148. MLCL (2-18:1, 3-18:1, 4-16:1):PC (1-18:0, 2-18:1) acyltransferase, mitochondrial membrane, EC 2.3.1.23
   monolysocardiolipin (2-18:1, 3-18:1, 4-16:1) + phosphatidylcholine (1-18:0, 2-18:1) <-> 1-acylglycerophosphocholine (18:0) + cardiolipin (1-18:1, 2-18:1, 3-18:1, 4-16:1)  (mitochondrial membrane)
   Genes: TAZ1

149. MLCL (2-18:1, 3-16:0, 4-18:1):PC (1-18:0, 2-18:1) acyltransferase, mitochondrial membrane, EC 2.3.1.23
   monolysocardiolipin (2-18:1, 3-16:0, 4-18:1) + phosphatidylcholine (1-18:0, 2-18:1) <-> 1-acylglycerophosphocholine (18:0) + cardiolipin (1-18:1, 2-18:1, 3-16:0, 4-18:1)  (mitochondrial membrane)
   Genes: TAZ1

150. MLCL (2-18:1, 3-16:1, 4-18:1):PC (1-18:0, 2-18:1) acyltransferase, mitochondrial membrane, EC 2.3.1.23
   monolysocardiolipin (2-18:1, 3-16:1, 4-18:1) + phosphatidylcholine (1-18:0, 2-18:1) <-> 1-acylglycerophosphocholine (18:0) + cardiolipin (1-18:1, 2-18:1, 3-16:1, 4-18:1)  (mitochondrial membrane)
   Genes: TAZ1

151. MLCL (1-16:0, 2-16:1, 4-16:1):PC (1-18:0, 2-16:1) acyltransferase, mitochondrial membrane, EC 2.3.1.23
   monolysocardiolipin (1-16:0, 2-16:1, 4-16:1) + phosphatidylcholine (1-18:0, 2-16:1) <-> cardiolipin (1-16:0, 2-16:1, 3-16:1, 4-16:1) + 1-acylglycerophosphocholine (18:0)  (mitochondrial membrane)
   Genes: TAZ1

152. CL (1-16:0, 2-16:1, 3-16:1, 4-16:1) phospholipase (1-position), mitochondrial membrane, EC 3.5.1.-
   H2O + cardiolipin (1-16:0, 2-16:1, 3-16:1, 4-16:1) -> H+ + palmitate + monolysocardiolipin (2-16:1, 3-16:1, 4-16:1)  (mitochondrial membrane)
   Genes: CLD1

153. MLCL (1-16:0, 2-16:1, 4-16:1):PC (1-16:0, 2-16:1) acyltransferase, mitochondrial membrane, EC 2.3.1.23
   monolysocardiolipin (1-16:0, 2-16:1, 4-16:1) + phosphatidylcholine (1-16:0, 2-16:1) <-> cardiolipin (1-16:0, 2-16:1, 3-16:1, 4-16:1) + 1-acylglycerophosphocholine (16:0)  (mitochondrial membrane)
   Genes: TAZ1

154. MLCL (1-16:0, 2-16:1, 4-16:1):PC (1-16:1, 2-16:1) acyltransferase, mitochondrial membrane, EC 2.3.1.23
   monolysocardiolipin (1-16:0, 2-16:1, 4-16:1) + phosphatidylcholine (1-16:1, 2-16:1) <-> cardiolipin (1-16:0, 2-16:1, 3-16:1, 4-16:1) + 1-acylglycerophosphocholine (16:1)  (mitochondrial membrane)
   Genes: TAZ1

155. MLCL (1-16:0, 2-16:1, 4-16:1):PC (1-18:1, 2-16:1) acyltransferase, mitochondrial membrane, EC 2.3.1.23
   monolysocardiolipin (1-16:0, 2-16:1, 4-16:1) + phosphatidylcholine (1-18:1, 2-16:1) <-> cardiolipin (1-16:0, 2-16:1, 3-16:1, 4-16:1) + 1-acylglycerophosphocholine (18:1)  (mitochondrial membrane)
   Genes: TAZ1

156. MLCL (2-18:1, 3-16:0, 4-18:1):PC (1-18:1, 2-18:1) acyltransferase, mitochondrial membrane, EC 2.3.1.23
   monolysocardiolipin (2-18:1, 3-16:0, 4-18:1) + phosphatidylcholine (1-18:1, 2-18:1) <-> 1-acylglycerophosphocholine (18:1) + cardiolipin (1-18:1, 2-18:1, 3-16:0, 4-18:1)  (mitochondrial membrane)
   Genes: TAZ1

157. MLCL (2-18:1, 3-16:1, 4-18:1):PC (1-18:1, 2-18:1) acyltransferase, mitochondrial membrane, EC 2.3.1.23
   monolysocardiolipin (2-18:1, 3-16:1, 4-18:1) + phosphatidylcholine (1-18:1, 2-18:1) <-> 1-acylglycerophosphocholine (18:1) + cardiolipin (1-18:1, 2-18:1, 3-16:1, 4-18:1)  (mitochondrial membrane)
   Genes: TAZ1

158. MLCL (1-16:0, 2-16:1, 4-16:1):PC (1-18:1, 2-18:1) acyltransferase, mitochondrial membrane, EC 2.3.1.23
   monolysocardiolipin (1-16:0, 2-16:1, 4-16:1) + phosphatidylcholine (1-18:1, 2-18:1) <-> cardiolipin (1-16:0, 2-16:1, 3-18:1, 4-16:1) + 1-acylglycerophosphocholine (18:1)  (mitochondrial membrane)
   Genes: TAZ1

159. CL (1-16:0, 2-16:1, 3-18:1, 4-16:1) phospholipase (1-position), mitochondrial membrane, EC 3.5.1.-
   H2O + cardiolipin (1-16:0, 2-16:1, 3-18:1, 4-16:1) -> H+ + palmitate + monolysocardiolipin (2-16:1, 3-18:1, 4-16:1)  (mitochondrial membrane)
   Genes: CLD1

160. MLCL (1-16:0, 2-16:1, 4-16:1):PC (1-16:0, 2-18:1) acyltransferase, mitochondrial membrane, EC 2.3.1.23
   monolysocardiolipin (1-16:0, 2-16:1, 4-16:1) + phosphatidylcholine (1-16:0, 2-18:1) <-> cardiolipin (1-16:0, 2-16:1, 3-18:1, 4-16:1) + 1-acylglycerophosphocholine (16:0)  (mitochondrial membrane)
   Genes: TAZ1

161. MLCL (1-16:0, 2-16:1, 4-16:1):PC (1-16:1, 2-18:1) acyltransferase, mitochondrial membrane, EC 2.3.1.23
   monolysocardiolipin (1-16:0, 2-16:1, 4-16:1) + phosphatidylcholine (1-16:1, 2-18:1) <-> cardiolipin (1-16:0, 2-16:1, 3-18:1, 4-16:1) + 1-acylglycerophosphocholine (16:1)  (mitochondrial membrane)
   Genes: TAZ1

162. MLCL (1-16:0, 2-16:1, 4-16:1):PC (1-18:0, 2-18:1) acyltransferase, mitochondrial membrane, EC 2.3.1.23
   monolysocardiolipin (1-16:0, 2-16:1, 4-16:1) + phosphatidylcholine (1-18:0, 2-18:1) <-> cardiolipin (1-16:0, 2-16:1, 3-18:1, 4-16:1) + 1-acylglycerophosphocholine (18:0)  (mitochondrial membrane)
   Genes: TAZ1

163. MLCL (1-16:0, 2-16:1, 4-18:1):PC (1-18:0, 2-16:1) acyltransferase, mitochondrial membrane, EC 2.3.1.23
   monolysocardiolipin (1-16:0, 2-16:1, 4-18:1) + phosphatidylcholine (1-18:0, 2-16:1) <-> cardiolipin (1-16:0, 2-16:1, 3-16:1, 4-18:1) + 1-acylglycerophosphocholine (18:0)  (mitochondrial membrane)
   Genes: TAZ1

164. CL (1-16:0, 2-16:1, 3-16:1, 4-18:1) phospholipase (1-position), mitochondrial membrane, EC 3.5.1.-
   H2O + cardiolipin (1-16:0, 2-16:1, 3-16:1, 4-18:1) -> H+ + palmitate + monolysocardiolipin (2-16:1, 3-16:1, 4-18:1)  (mitochondrial membrane)
   Genes: CLD1

165. MLCL (1-16:0, 2-16:1, 4-18:1):PC (1-16:0, 2-16:1) acyltransferase, mitochondrial membrane, EC 2.3.1.23
   monolysocardiolipin (1-16:0, 2-16:1, 4-18:1) + phosphatidylcholine (1-16:0, 2-16:1) <-> cardiolipin (1-16:0, 2-16:1, 3-16:1, 4-18:1) + 1-acylglycerophosphocholine (16:0)  (mitochondrial membrane)
   Genes: TAZ1

166. MLCL (1-16:0, 2-16:1, 4-18:1):PC (1-16:1, 2-16:1) acyltransferase, mitochondrial membrane, EC 2.3.1.23
   monolysocardiolipin (1-16:0, 2-16:1, 4-18:1) + phosphatidylcholine (1-16:1, 2-16:1) <-> cardiolipin (1-16:0, 2-16:1, 3-16:1, 4-18:1) + 1-acylglycerophosphocholine (16:1)  (mitochondrial membrane)
   Genes: TAZ1

167. MLCL (1-16:0, 2-16:1, 4-18:1):PC (1-18:1, 2-16:1) acyltransferase, mitochondrial membrane, EC 2.3.1.23
   monolysocardiolipin (1-16:0, 2-16:1, 4-18:1) + phosphatidylcholine (1-18:1, 2-16:1) <-> cardiolipin (1-16:0, 2-16:1, 3-16:1, 4-18:1) + 1-acylglycerophosphocholine (18:1)  (mitochondrial membrane)
   Genes: TAZ1

168. MLCL (1-16:0, 2-16:1, 4-18:1):PC (1-18:1, 2-18:1) acyltransferase, mitochondrial membrane, EC 2.3.1.23
   monolysocardiolipin (1-16:0, 2-16:1, 4-18:1) + phosphatidylcholine (1-18:1, 2-18:1) <-> 1-acylglycerophosphocholine (18:1) + cardiolipin (1-16:0, 2-16:1, 3-18:1, 4-18:1)  (mitochondrial membrane)
   Genes: TAZ1

169. MLCL (1-16:1, 2-16:1, 4-18:1):PC (1-18:1, 2-18:1) acyltransferase, mitochondrial membrane, EC 2.3.1.23
   monolysocardiolipin (1-16:1, 2-16:1, 4-18:1) + phosphatidylcholine (1-18:1, 2-18:1) <-> 1-acylglycerophosphocholine (18:1) + cardiolipin (1-16:1, 2-16:1, 3-18:1, 4-18:1)  (mitochondrial membrane)
   Genes: TAZ1

170. MLCL (1-18:0, 2-16:1, 4-16:1):PC (1-18:1, 2-16:1) acyltransferase, mitochondrial membrane, EC 2.3.1.23
   monolysocardiolipin (1-18:0, 2-16:1, 4-16:1) + phosphatidylcholine (1-18:1, 2-16:1) <-> cardiolipin (1-18:0, 2-16:1, 3-16:1, 4-16:1) + 1-acylglycerophosphocholine (18:1)  (mitochondrial membrane)
   Genes: TAZ1

171. CL (1-18:0, 2-16:1, 3-16:1, 4-16:1) phospholipase (1-position), mitochondrial membrane, EC 3.5.1.-
   H2O + cardiolipin (1-18:0, 2-16:1, 3-16:1, 4-16:1) -> H+ + monolysocardiolipin (2-16:1, 3-16:1, 4-16:1) + stearate  (mitochondrial membrane)
   Genes: CLD1

172. MLCL (1-18:0, 2-16:1, 4-16:1):PC (1-16:0, 2-16:1) acyltransferase, mitochondrial membrane, EC 2.3.1.23
   monolysocardiolipin (1-18:0, 2-16:1, 4-16:1) + phosphatidylcholine (1-16:0, 2-16:1) <-> cardiolipin (1-18:0, 2-16:1, 3-16:1, 4-16:1) + 1-acylglycerophosphocholine (16:0)  (mitochondrial membrane)
   Genes: TAZ1

173. MLCL (1-18:0, 2-16:1, 4-16:1):PC (1-16:1, 2-16:1) acyltransferase, mitochondrial membrane, EC 2.3.1.23
   monolysocardiolipin (1-18:0, 2-16:1, 4-16:1) + phosphatidylcholine (1-16:1, 2-16:1) <-> cardiolipin (1-18:0, 2-16:1, 3-16:1, 4-16:1) + 1-acylglycerophosphocholine (16:1)  (mitochondrial membrane)
   Genes: TAZ1

174. MLCL (1-18:0, 2-16:1, 4-16:1):PC (1-18:0, 2-16:1) acyltransferase, mitochondrial membrane, EC 2.3.1.23
   monolysocardiolipin (1-18:0, 2-16:1, 4-16:1) + phosphatidylcholine (1-18:0, 2-16:1) <-> cardiolipin (1-18:0, 2-16:1, 3-16:1, 4-16:1) + 1-acylglycerophosphocholine (18:0)  (mitochondrial membrane)
   Genes: TAZ1

175. MLCL (1-16:0, 2-16:1, 4-18:1):PC (1-18:0, 2-18:1) acyltransferase, mitochondrial membrane, EC 2.3.1.23
   monolysocardiolipin (1-16:0, 2-16:1, 4-18:1) + phosphatidylcholine (1-18:0, 2-18:1) <-> 1-acylglycerophosphocholine (18:0) + cardiolipin (1-16:0, 2-16:1, 3-18:1, 4-18:1)  (mitochondrial membrane)
   Genes: TAZ1

176. MLCL (1-16:1, 2-16:1, 4-18:1):PC (1-18:0, 2-18:1) acyltransferase, mitochondrial membrane, EC 2.3.1.23
   monolysocardiolipin (1-16:1, 2-16:1, 4-18:1) + phosphatidylcholine (1-18:0, 2-18:1) <-> 1-acylglycerophosphocholine (18:0) + cardiolipin (1-16:1, 2-16:1, 3-18:1, 4-18:1)  (mitochondrial membrane)
   Genes: TAZ1

177. MLCL (1-18:0, 2-16:1, 4-16:1):PC (1-18:0, 2-18:1) acyltransferase, mitochondrial membrane, EC 2.3.1.23
   monolysocardiolipin (1-18:0, 2-16:1, 4-16:1) + phosphatidylcholine (1-18:0, 2-18:1) <-> cardiolipin (1-18:0, 2-16:1, 3-18:1, 4-16:1) + 1-acylglycerophosphocholine (18:0)  (mitochondrial membrane)
   Genes: TAZ1

178. CL (1-18:0, 2-16:1, 3-18:1, 4-16:1) phospholipase (1-position), mitochondrial membrane, EC 3.5.1.-
   H2O + cardiolipin (1-18:0, 2-16:1, 3-18:1, 4-16:1) -> H+ + monolysocardiolipin (2-16:1, 3-18:1, 4-16:1) + stearate  (mitochondrial membrane)
   Genes: CLD1

179. MLCL (1-18:0, 2-16:1, 4-16:1):PC (1-16:0, 2-18:1) acyltransferase, mitochondrial membrane, EC 2.3.1.23
   monolysocardiolipin (1-18:0, 2-16:1, 4-16:1) + phosphatidylcholine (1-16:0, 2-18:1) <-> cardiolipin (1-18:0, 2-16:1, 3-18:1, 4-16:1) + 1-acylglycerophosphocholine (16:0)  (mitochondrial membrane)
   Genes: TAZ1

180. MLCL (1-18:0, 2-16:1, 4-16:1):PC (1-16:1, 2-18:1) acyltransferase, mitochondrial membrane, EC 2.3.1.23
   monolysocardiolipin (1-18:0, 2-16:1, 4-16:1) + phosphatidylcholine (1-16:1, 2-18:1) <-> cardiolipin (1-18:0, 2-16:1, 3-18:1, 4-16:1) + 1-acylglycerophosphocholine (16:1)  (mitochondrial membrane)
   Genes: TAZ1

181. MLCL (1-18:0, 2-16:1, 4-16:1):PC (1-18:1, 2-18:1) acyltransferase, mitochondrial membrane, EC 2.3.1.23
   monolysocardiolipin (1-18:0, 2-16:1, 4-16:1) + phosphatidylcholine (1-18:1, 2-18:1) <-> cardiolipin (1-18:0, 2-16:1, 3-18:1, 4-16:1) + 1-acylglycerophosphocholine (18:1)  (mitochondrial membrane)
   Genes: TAZ1

182. MLCL (1-18:0, 2-16:1, 4-18:1):PC (1-18:1, 2-16:1) acyltransferase, mitochondrial membrane, EC 2.3.1.23
   monolysocardiolipin (1-18:0, 2-16:1, 4-18:1) + phosphatidylcholine (1-18:1, 2-16:1) <-> cardiolipin (1-18:0, 2-16:1, 3-16:1, 4-18:1) + 1-acylglycerophosphocholine (18:1)  (mitochondrial membrane)
   Genes: TAZ1

183. CL (1-18:0, 2-16:1, 3-16:1, 4-18:1) phospholipase (1-position), mitochondrial membrane, EC 3.5.1.-
   H2O + cardiolipin (1-18:0, 2-16:1, 3-16:1, 4-18:1) -> H+ + monolysocardiolipin (2-16:1, 3-16:1, 4-18:1) + stearate  (mitochondrial membrane)
   Genes: CLD1

184. MLCL (1-18:0, 2-16:1, 4-18:1):PC (1-16:0, 2-16:1) acyltransferase, mitochondrial membrane, EC 2.3.1.23
   monolysocardiolipin (1-18:0, 2-16:1, 4-18:1) + phosphatidylcholine (1-16:0, 2-16:1) <-> cardiolipin (1-18:0, 2-16:1, 3-16:1, 4-18:1) + 1-acylglycerophosphocholine (16:0)  (mitochondrial membrane)
   Genes: TAZ1

185. MLCL (1-18:0, 2-16:1, 4-18:1):PC (1-16:1, 2-16:1) acyltransferase, mitochondrial membrane, EC 2.3.1.23
   monolysocardiolipin (1-18:0, 2-16:1, 4-18:1) + phosphatidylcholine (1-16:1, 2-16:1) <-> cardiolipin (1-18:0, 2-16:1, 3-16:1, 4-18:1) + 1-acylglycerophosphocholine (16:1)  (mitochondrial membrane)
   Genes: TAZ1

186. MLCL (1-18:0, 2-16:1, 4-18:1):PC (1-18:0, 2-16:1) acyltransferase, mitochondrial membrane, EC 2.3.1.23
   monolysocardiolipin (1-18:0, 2-16:1, 4-18:1) + phosphatidylcholine (1-18:0, 2-16:1) <-> cardiolipin (1-18:0, 2-16:1, 3-16:1, 4-18:1) + 1-acylglycerophosphocholine (18:0)  (mitochondrial membrane)
   Genes: TAZ1

187. MLCL (1-18:0, 2-16:1, 4-18:1):PC (1-18:0, 2-18:1) acyltransferase, mitochondrial membrane, EC 2.3.1.23
   monolysocardiolipin (1-18:0, 2-16:1, 4-18:1) + phosphatidylcholine (1-18:0, 2-18:1) <-> 1-acylglycerophosphocholine (18:0) + cardiolipin (1-18:0, 2-16:1, 3-18:1, 4-18:1)  (mitochondrial membrane)
   Genes: TAZ1

188. MLCL (1-18:1, 2-16:1, 4-18:1):PC (1-18:0, 2-18:1) acyltransferase, mitochondrial membrane, EC 2.3.1.23
   monolysocardiolipin (1-18:1, 2-16:1, 4-18:1) + phosphatidylcholine (1-18:0, 2-18:1) <-> 1-acylglycerophosphocholine (18:0) + cardiolipin (1-18:1, 2-16:1, 3-18:1, 4-18:1)  (mitochondrial membrane)
   Genes: TAZ1

189. MLCL (1-16:0, 2-18:1, 4-16:1):PC (1-18:0, 2-16:1) acyltransferase, mitochondrial membrane, EC 2.3.1.23
   monolysocardiolipin (1-16:0, 2-18:1, 4-16:1) + phosphatidylcholine (1-18:0, 2-16:1) <-> cardiolipin (1-16:0, 2-18:1, 3-16:1, 4-16:1) + 1-acylglycerophosphocholine (18:0)  (mitochondrial membrane)
   Genes: TAZ1

190. CL (1-16:0, 2-18:1, 3-16:1, 4-16:1) phospholipase (1-position), mitochondrial membrane, EC 3.5.1.-
   H2O + cardiolipin (1-16:0, 2-18:1, 3-16:1, 4-16:1) -> H+ + palmitate + monolysocardiolipin (2-18:1, 3-16:1, 4-16:1)  (mitochondrial membrane)
   Genes: CLD1

191. MLCL (2-18:1, 3-16:1, 4-16:1):PC (1-16:0, 2-18:1) acyltransferase, mitochondrial membrane, EC 2.3.1.23
   monolysocardiolipin (2-18:1, 3-16:1, 4-16:1) + phosphatidylcholine (1-16:0, 2-18:1) <-> 1-acylglycerophosphocholine (16:0) + cardiolipin (1-18:1, 2-18:1, 3-16:1, 4-16:1)  (mitochondrial membrane)
   Genes: TAZ1

192. MLCL (2-18:1, 3-16:0, 4-16:1):PC (1-16:0, 2-18:1) acyltransferase, mitochondrial membrane, EC 2.3.1.23
   monolysocardiolipin (2-18:1, 3-16:0, 4-16:1) + phosphatidylcholine (1-16:0, 2-18:1) <-> 1-acylglycerophosphocholine (16:0) + cardiolipin (1-18:1, 2-18:1, 3-16:0, 4-16:1)  (mitochondrial membrane)
   Genes: TAZ1

193. MLCL (2-18:1, 3-18:0, 4-16:1):PC (1-16:0, 2-18:1) acyltransferase, mitochondrial membrane, EC 2.3.1.23
   monolysocardiolipin (2-18:1, 3-18:0, 4-16:1) + phosphatidylcholine (1-16:0, 2-18:1) <-> 1-acylglycerophosphocholine (16:0) + cardiolipin (1-18:1, 2-18:1, 3-18:0, 4-16:1)  (mitochondrial membrane)
   Genes: TAZ1

194. MLCL (2-18:1, 3-18:1, 4-16:1):PC (1-16:0, 2-18:1) acyltransferase, mitochondrial membrane, EC 2.3.1.23
   monolysocardiolipin (2-18:1, 3-18:1, 4-16:1) + phosphatidylcholine (1-16:0, 2-18:1) <-> 1-acylglycerophosphocholine (16:0) + cardiolipin (1-18:1, 2-18:1, 3-18:1, 4-16:1)  (mitochondrial membrane)
   Genes: TAZ1

195. MLCL (2-18:1, 3-16:0, 4-18:1):PC (1-16:0, 2-18:1) acyltransferase, mitochondrial membrane, EC 2.3.1.23
   monolysocardiolipin (2-18:1, 3-16:0, 4-18:1) + phosphatidylcholine (1-16:0, 2-18:1) <-> 1-acylglycerophosphocholine (16:0) + cardiolipin (1-18:1, 2-18:1, 3-16:0, 4-18:1)  (mitochondrial membrane)
   Genes: TAZ1

196. MLCL (2-18:1, 3-16:1, 4-18:1):PC (1-16:0, 2-18:1) acyltransferase, mitochondrial membrane, EC 2.3.1.23
   monolysocardiolipin (2-18:1, 3-16:1, 4-18:1) + phosphatidylcholine (1-16:0, 2-18:1) <-> 1-acylglycerophosphocholine (16:0) + cardiolipin (1-18:1, 2-18:1, 3-16:1, 4-18:1)  (mitochondrial membrane)
   Genes: TAZ1

197. MLCL (1-16:0, 2-16:1, 4-18:1):PC (1-16:0, 2-18:1) acyltransferase, mitochondrial membrane, EC 2.3.1.23
   monolysocardiolipin (1-16:0, 2-16:1, 4-18:1) + phosphatidylcholine (1-16:0, 2-18:1) <-> 1-acylglycerophosphocholine (16:0) + cardiolipin (1-16:0, 2-16:1, 3-18:1, 4-18:1)  (mitochondrial membrane)
   Genes: TAZ1

198. MLCL (1-16:1, 2-16:1, 4-18:1):PC (1-16:0, 2-18:1) acyltransferase, mitochondrial membrane, EC 2.3.1.23
   monolysocardiolipin (1-16:1, 2-16:1, 4-18:1) + phosphatidylcholine (1-16:0, 2-18:1) <-> 1-acylglycerophosphocholine (16:0) + cardiolipin (1-16:1, 2-16:1, 3-18:1, 4-18:1)  (mitochondrial membrane)
   Genes: TAZ1

199. MLCL (1-18:0, 2-16:1, 4-18:1):PC (1-16:0, 2-18:1) acyltransferase, mitochondrial membrane, EC 2.3.1.23
   monolysocardiolipin (1-18:0, 2-16:1, 4-18:1) + phosphatidylcholine (1-16:0, 2-18:1) <-> 1-acylglycerophosphocholine (16:0) + cardiolipin (1-18:0, 2-16:1, 3-18:1, 4-18:1)  (mitochondrial membrane)
   Genes: TAZ1

200. MLCL (1-18:1, 2-16:1, 4-18:1):PC (1-16:0, 2-18:1) acyltransferase, mitochondrial membrane, EC 2.3.1.23
   monolysocardiolipin (1-18:1, 2-16:1, 4-18:1) + phosphatidylcholine (1-16:0, 2-18:1) <-> 1-acylglycerophosphocholine (16:0) + cardiolipin (1-18:1, 2-16:1, 3-18:1, 4-18:1)  (mitochondrial membrane)
   Genes: TAZ1

201. MLCL (1-16:0, 2-18:1, 4-16:1):PC (1-16:0, 2-16:1) acyltransferase, mitochondrial membrane, EC 2.3.1.23
   monolysocardiolipin (1-16:0, 2-18:1, 4-16:1) + phosphatidylcholine (1-16:0, 2-16:1) <-> cardiolipin (1-16:0, 2-18:1, 3-16:1, 4-16:1) + 1-acylglycerophosphocholine (16:0)  (mitochondrial membrane)
   Genes: TAZ1

202. MLCL (1-16:0, 2-18:1, 4-16:1):PC (1-16:1, 2-16:1) acyltransferase, mitochondrial membrane, EC 2.3.1.23
   monolysocardiolipin (1-16:0, 2-18:1, 4-16:1) + phosphatidylcholine (1-16:1, 2-16:1) <-> cardiolipin (1-16:0, 2-18:1, 3-16:1, 4-16:1) + 1-acylglycerophosphocholine (16:1)  (mitochondrial membrane)
   Genes: TAZ1

203. MLCL (1-16:0, 2-18:1, 4-16:1):PC (1-18:1, 2-16:1) acyltransferase, mitochondrial membrane, EC 2.3.1.23
   monolysocardiolipin (1-16:0, 2-18:1, 4-16:1) + phosphatidylcholine (1-18:1, 2-16:1) <-> cardiolipin (1-16:0, 2-18:1, 3-16:1, 4-16:1) + 1-acylglycerophosphocholine (18:1)  (mitochondrial membrane)
   Genes: TAZ1

204. MLCL (1-18:0, 2-16:1, 4-18:1):PC (1-18:1, 2-18:1) acyltransferase, mitochondrial membrane, EC 2.3.1.23
   monolysocardiolipin (1-18:0, 2-16:1, 4-18:1) + phosphatidylcholine (1-18:1, 2-18:1) <-> 1-acylglycerophosphocholine (18:1) + cardiolipin (1-18:0, 2-16:1, 3-18:1, 4-18:1)  (mitochondrial membrane)
   Genes: TAZ1

205. MLCL (1-18:1, 2-16:1, 4-18:1):PC (1-18:1, 2-18:1) acyltransferase, mitochondrial membrane, EC 2.3.1.23
   monolysocardiolipin (1-18:1, 2-16:1, 4-18:1) + phosphatidylcholine (1-18:1, 2-18:1) <-> 1-acylglycerophosphocholine (18:1) + cardiolipin (1-18:1, 2-16:1, 3-18:1, 4-18:1)  (mitochondrial membrane)
   Genes: TAZ1

206. MLCL (1-16:0, 2-18:1, 4-16:1):PC (1-18:1, 2-18:1) acyltransferase, mitochondrial membrane, EC 2.3.1.23
   monolysocardiolipin (1-16:0, 2-18:1, 4-16:1) + phosphatidylcholine (1-18:1, 2-18:1) <-> cardiolipin (1-16:0, 2-18:1, 3-18:1, 4-16:1) + 1-acylglycerophosphocholine (18:1)  (mitochondrial membrane)
   Genes: TAZ1

207. CL (1-16:0, 2-18:1, 3-18:1, 4-16:1) phospholipase (1-position), mitochondrial membrane, EC 3.5.1.-
   H2O + cardiolipin (1-16:0, 2-18:1, 3-18:1, 4-16:1) -> H+ + palmitate + monolysocardiolipin (2-18:1, 3-18:1, 4-16:1)  (mitochondrial membrane)
   Genes: CLD1

208. MLCL (1-16:0, 2-18:1, 4-16:1):PC (1-16:0, 2-18:1) acyltransferase, mitochondrial membrane, EC 2.3.1.23
   monolysocardiolipin (1-16:0, 2-18:1, 4-16:1) + phosphatidylcholine (1-16:0, 2-18:1) <-> cardiolipin (1-16:0, 2-18:1, 3-18:1, 4-16:1) + 1-acylglycerophosphocholine (16:0)  (mitochondrial membrane)
   Genes: TAZ1

209. MLCL (1-16:0, 2-18:1, 4-16:1):PC (1-16:1, 2-18:1) acyltransferase, mitochondrial membrane, EC 2.3.1.23
   monolysocardiolipin (1-16:0, 2-18:1, 4-16:1) + phosphatidylcholine (1-16:1, 2-18:1) <-> cardiolipin (1-16:0, 2-18:1, 3-18:1, 4-16:1) + 1-acylglycerophosphocholine (16:1)  (mitochondrial membrane)
   Genes: TAZ1

210. MLCL (1-16:0, 2-18:1, 4-16:1):PC (1-18:0, 2-18:1) acyltransferase, mitochondrial membrane, EC 2.3.1.23
   monolysocardiolipin (1-16:0, 2-18:1, 4-16:1) + phosphatidylcholine (1-18:0, 2-18:1) <-> cardiolipin (1-16:0, 2-18:1, 3-18:1, 4-16:1) + 1-acylglycerophosphocholine (18:0)  (mitochondrial membrane)
   Genes: TAZ1

211. MLCL (1-16:0, 2-18:1, 4-18:1):PC (1-18:0, 2-16:1) acyltransferase, mitochondrial membrane, EC 2.3.1.23
   monolysocardiolipin (1-16:0, 2-18:1, 4-18:1) + phosphatidylcholine (1-18:0, 2-16:1) <-> cardiolipin (1-16:0, 2-18:1, 3-16:1, 4-18:1) + 1-acylglycerophosphocholine (18:0)  (mitochondrial membrane)
   Genes: TAZ1

212. CL (1-16:0, 2-18:1, 3-16:1, 4-18:1) phospholipase (1-position), mitochondrial membrane, EC 3.5.1.-
   H2O + cardiolipin (1-16:0, 2-18:1, 3-16:1, 4-18:1) -> H+ + palmitate + monolysocardiolipin (2-18:1, 3-16:1, 4-18:1)  (mitochondrial membrane)
   Genes: CLD1

213. MLCL (2-18:1, 3-16:1, 4-18:1):PC (1-16:1, 2-18:1) acyltransferase, mitochondrial membrane, EC 2.3.1.23
   monolysocardiolipin (2-18:1, 3-16:1, 4-18:1) + phosphatidylcholine (1-16:1, 2-18:1) <-> 1-acylglycerophosphocholine (16:1) + cardiolipin (1-18:1, 2-18:1, 3-16:1, 4-18:1)  (mitochondrial membrane)
   Genes: TAZ1

214. MLCL (2-18:1, 3-16:0, 4-18:1):PC (1-16:1, 2-18:1) acyltransferase, mitochondrial membrane, EC 2.3.1.23
   monolysocardiolipin (2-18:1, 3-16:0, 4-18:1) + phosphatidylcholine (1-16:1, 2-18:1) <-> 1-acylglycerophosphocholine (16:1) + cardiolipin (1-18:1, 2-18:1, 3-16:0, 4-18:1)  (mitochondrial membrane)
   Genes: TAZ1

215. MLCL (1-16:0, 2-16:1, 4-18:1):PC (1-16:1, 2-18:1) acyltransferase, mitochondrial membrane, EC 2.3.1.23
   monolysocardiolipin (1-16:0, 2-16:1, 4-18:1) + phosphatidylcholine (1-16:1, 2-18:1) <-> 1-acylglycerophosphocholine (16:1) + cardiolipin (1-16:0, 2-16:1, 3-18:1, 4-18:1)  (mitochondrial membrane)
   Genes: TAZ1

216. MLCL (1-16:1, 2-16:1, 4-18:1):PC (1-16:1, 2-18:1) acyltransferase, mitochondrial membrane, EC 2.3.1.23
   monolysocardiolipin (1-16:1, 2-16:1, 4-18:1) + phosphatidylcholine (1-16:1, 2-18:1) <-> 1-acylglycerophosphocholine (16:1) + cardiolipin (1-16:1, 2-16:1, 3-18:1, 4-18:1)  (mitochondrial membrane)
   Genes: TAZ1

217. MLCL (1-18:0, 2-16:1, 4-18:1):PC (1-16:1, 2-18:1) acyltransferase, mitochondrial membrane, EC 2.3.1.23
   monolysocardiolipin (1-18:0, 2-16:1, 4-18:1) + phosphatidylcholine (1-16:1, 2-18:1) <-> 1-acylglycerophosphocholine (16:1) + cardiolipin (1-18:0, 2-16:1, 3-18:1, 4-18:1)  (mitochondrial membrane)
   Genes: TAZ1